Path2Models BMID000000142167: Tyrosine metabolism
Organism: Crinalium epipsammum PCC 9333
10 reactions and 9 genes.
The model assigns no subsystems; reactions are grouped by the KEGG pathway of their KEGG reaction, so a group may be only a fragment of its pathway. Arrows are two-way because the pipeline did not curate directions.

reaction | equation | compartment | EC | gene rule | PMID
Succinate-semialdehyde:NADP+ oxidoreductase | 2 H(+) + succinate(2-) + NADPH ⇌ 4-oxobutanoate + H2O + NADP(+) | intracellular | 1.2.1.16, 1.2.1.79 | Cri9333_3127 | -
Succinate-semialdehyde:NAD+ oxidoreductase | 2 H(+) + NADH(2-) + succinate(2-) ⇌ 4-oxobutanoate + H2O + NAD(+) | intracellular | 1.2.1.16, 1.2.1.24 | Cri9333_3127 | -
3,4-dihydroxyphenylethyleneglycol:NAD+ oxidoreductase | 3,4-dihydroxyphenylethyleneglycol + NAD(+) ⇌ H(+) + NADH(2-) + 3,4-dihydroxymandelaldehyde | intracellular | 1.1.1.1 | Cri9333_1593 | -
4-hydroxy-2-oxo-heptandioate succinate semialdehyde-lyase (pyruvate-forming) | 4-oxobutanoate + pyruvate ⇌ 4-hydroxy-2-ketopimelate | intracellular | 4.1.2.-, 4.1.2.n4 | Cri9333_3746 | -
Homogentisate:oxygen 1,2-oxidoreductase (decyclizing) | H(+) + 4-maleylacetoacetate ⇌ homogentisate + dioxygen | intracellular | 1.13.11.5 | Cri9333_2157 | -
4-Hydroxyphenylpyruvate:oxygen oxidoreductase (hydroxylating,decarboxylating) | CO(2) + homogentisate ⇌ 3-(4-hydroxyphenyl)pyruvate + dioxygen | intracellular | 1.13.11.27 | Cri9333_2156 | -
L-tyrosine:2-oxoglutarate aminotransferase | 2-oxoglutarate + L-tyrosine zwitterion ⇌ 3-(4-hydroxyphenyl)pyruvate + L-glutamate | intracellular | 2.6.1.1, 2.6.1.5, 2.6.1.57, 2.6.1.9 | Cri9333_0088 or Cri9333_0108 or Cri9333_2501 | -
L-Tyrosine:oxygen oxidoreductase (deaminating) | H(+) + H2O + dioxygen + L-tyrosine zwitterion ⇌ H(+) + NH4(+) + 3-(4-hydroxyphenyl)pyruvate + hydrogen peroxide | intracellular | 1.4.3.2 | Cri9333_0088 or Cri9333_0108 or Cri9333_2501 | -
L-tyrosine:pyruvate aminotransferase | pyruvate + L-tyrosine zwitterion ⇌ 3-(4-hydroxyphenyl)pyruvate + L-alanine zwitterion | intracellular | 2.6.1.58 | Cri9333_0088 or Cri9333_0108 or Cri9333_2501 | -
4-fumarylacetoacetate fumarylhydrolase | H2O + 4-fumarylacetoacetate(2-) ⇌ H(+) + acetoacetate + fumarate(2-) | intracellular | 3.7.1.2 | Cri9333_2003 | -